Polyketide sugar unit biosynthesis in Amycolatopsis benzoatilytica AK 16/65
Subsystem of 1089544.3 (emmamglass/ProbioticsAndWomensHealth), a genome-scale metabolic model of Amycolatopsis benzoatilytica AK 16/65. It holds 4 reactions and 3 genes.
The model file names no subsystems; reactions are grouped by the subsystem or pathway that their identifiers have in BiGG, VMH, KEGG or MetaCyc, so a group may be only a fragment of its pathway.
Gene identifiers with a prefix, such as src:M271_00410, appear to be sequence matches in KEGG and can belong to other species.

1. rxn04290 (rxn04290_c), EC 4.2.1.-
   dTDP-4-oxo-6-deoxy-D-glucose → dTDP 1-ester with (6R)-5,6-dihydro-4-hydroxy-6-methyl-5-oxo-2H-pyran + H2O  (cytosol)
   Genes: ag:ABV49606

2. rxn06929 (rxn06929_c), EC 4.2.1.-, 4.2.1.159
   dTDP-4-oxo-6-deoxy-D-glucose → dTDP-3,4-dioxo-2,6-dideoxy-D-glucose + H2O  (cytosol)
   Genes: ag:ABV49606

3. dTDP-4-oxo-2,6-dideoxy-D-glucose:NADP+ 3-oxidoreductase (rxn14275_c), EC 1.1.1.-
   NADPH + H+ + dTDP-3,4-dioxo-2,6-dideoxy-D-glucose ⇌ dTDP-4-oxo-2,6-dideoxy-D-glucose + NADP  (cytosol)
   Genes: src:M271_00410

4. rxn04295 (rxn04295_c)
   dTDP-4-oxo-2,6-dideoxy-D-allose ⇌ dTDP-4-oxo-2,6-dideoxy-L-mannose  (cytosol)
   Genes: amyc:CU254_32330

Genes: ag:ABV49606, src:M271_00410, amyc:CU254_32330